Nucleotide salvage pathway in Escherichia coli KTE58
Subsystem of AGORA2 Escherichia coli KTE58, a genome-scale metabolic model of Escherichia coli KTE58, version 2.01. It holds 4 reactions and 6 genes.

reaction | equation | compartment | EC | gene rule | PMID
ADPT: Adenine Phosphoribosyltransferase | Adenine + 5-Phospho-alpha-D-ribose 1-diphosphate → AMP + Diphosphate | cytosol | 2.4.2.7, 2.4.2.8 | WP_000127356.1 or A1SO_RS18815 | -
GUAPRT: Guanine Phosphoribosyltransferase | Guanine + 5-Phospho-alpha-D-ribose 1-diphosphate → GMP + Diphosphate | cytosol | 2.4.2.22, 2.4.2.7, 2.4.2.8 | A1SO_RS20370 or A1SO_RS19710 | -
HXPRT: Hypoxanthine Phosphoribosyltransferase (Hypoxanthine) | Hypoxanthine + 5-Phospho-alpha-D-ribose 1-diphosphate → IMP + Diphosphate | cytosol | 2.4.2.8 | A1SO_RS20370 | -
UPPRT: uracil phosphoribosyltransferase | 5-Phospho-alpha-D-ribose 1-diphosphate + uracil → Diphosphate + UMP | cytosol | 2.4.2.9 | (WP_001295473.1 or A1SO_RS09005) and unknown gene | -

Genes: WP_000127356.1, A1SO_RS18815, A1SO_RS20370, A1SO_RS19710, WP_001295473.1, A1SO_RS09005